Glycine, serine and threonine metabolism in Agathobacter rectalis ATCC 33656
Subsystem of 515619.6 (emmamglass/PATHGENN), a genome-scale metabolic model of Agathobacter rectalis ATCC 33656. It holds 24 reactions and 23 genes.
The model file names no subsystems; reactions are grouped by the subsystem or pathway that their identifiers have in BiGG, VMH, KEGG or MetaCyc, so a group may be only a fragment of its pathway.
Identifiers like ere:EUBREC_2971 are KEGG genes, often of other species, which seem to stand in for this genome's matching genes.

1. L-O-Phosphoserine phosphohydrolase (rxn30983_c), EC 3.1.3.3
   phosphoserine + H2O => L-Serine + Phosphate  (cytosol)
   Genes: ere:EUBREC_2971

2. L-Serine Ammonia-Lyase (rxn32961_c), EC 4.2.1.13, 4.3.1.17, 4.3.1.19
   L-Serine => NH3 + Pyruvate  (cytosol)
   Genes: era:ERE_15820

3. Serine--Pyruvate Aminotransferase (rxn33642_c), EC 2.6.1.51
   Pyruvate + L-Serine <=> L-Alanine + Hydroxypyruvate  (cytosol)
   Genes: labt:FIU93_01325

4. Serine--Glyoxylate Aminotransferase (rxn33134_c), EC 2.6.1.45
   Glyoxalate + L-Serine <=> Glycine + Hydroxypyruvate  (cytosol)
   Genes: labt:FIU93_01325

5. 5,10-Methylenetetrahydrofolate:glycine hydroxymethyltransferase (rxn38130_c), EC 2.1.2.1
   L-Serine + Tetrahydrofolate <=> H2O + Glycine + 5-10-Methylenetetrahydrofolate  (cytosol)
   Genes: emt:CPZ25_004365 or ere:EUBREC_1119

6. Glycine Transaminase (rxn35212_c), EC 2.6.1.4, 2.6.1.44
   Glyoxalate + L-Glutamate <=> 2-Oxoglutarate + Glycine  (cytosol)
   Genes: labt:FIU93_01325

7. 3Php Transaminase (rxn20630_c), EC 2.6.1.52
   2-Oxoglutarate + phosphoserine <=> L-Glutamate + 3-Phosphonooxypyruvate  (cytosol)
   Genes: ere:EUBREC_1875

8. Phosphoglycerate Dehydrogenase (rxn31801_c), EC 1.1.1.95
   NAD + 3-Phosphoglycerate <=> 3-Phosphonooxypyruvate + NADH + H+  (cytosol)
   Genes: ere:EUBREC_1207 or ere:EUBREC_1874

9. Rxn0-5234.M.Chlamyexp.L-Allo-Threonine (rxn38981_c), EC 4.1.2.48, 4.1.2.49, 4.1.2.5
   L-Allothreonine <=> Glycine + Acetaldehyde  (cytosol)
   Genes: ere:EUBREC_2364

10. Threonine Aldolase (rxn35214_c), EC 4.1.2.5
   L-Threonine <=> Glycine + Acetaldehyde  (cytosol)
   Genes: ere:EUBREC_2364

11. D-Glycerate Dehydrogenase (rxn27943_c), EC 1.1.1.26, 1.1.1.29, 1.1.1.81
   NAD + Glycerate <=> NADH + H+ + Hydroxypyruvate  (cytosol)
   Genes: ere:EUBREC_0353

12. Tryptophan Synthase (rxn33994_c), EC 4.2.1.20
   L-Serine + Indoleglycerol phosphate <=> H2O + L-Tryptophan + Glyceraldehyde3-phosphate  (cytosol)
   Genes: ere:EUBREC_2976 or ere:EUBREC_2975

13. Cdp-Diacylglycerol:L-Serine 3-Phosphatidyltransferase (rxn06044_c), EC 2.7.8.8
   L-Serine + CDP-diacylglycerol <=> CMP + H+ + ps_BS  (cytosol)
   Genes: ere:EUBREC_2566

14. ATP:L-homoserine O-phosphotransferase (rxn38153_c), EC 2.7.1.39
   L-Homoserine + ATP => O-Phospho-L-homoserine + ADP + H+  (cytosol)
   Genes: ere:EUBREC_2971

15. O-Phospho-L-homoserine phospho-lyase (adding water) (rxn31088_c), EC 4.2.3.1, 4.2.99.2
   H2O + O-Phospho-L-homoserine => Phosphate + L-Threonine  (cytosol)
   Genes: ere:EUBREC_1992

16. L-serine dehydratase (rxn30143_c), EC 4.3.1.19
   L-Threonine => 2-Oxobutyrate + NH3  (cytosol)
   Genes: era:ERE_15820

17. Creatine amidinohydrolase (rxn01142_c), EC 3.5.3.3
   Creatine + H2O => Urea + Sarcosine  (cytosol)
   Genes: cfn:CFAL_02435

18. SARCOX-RXN (rxn31075_c), EC 1.5.3.1
   H2O + O2 + Sarcosine => Formaldehyde + H2O2 + Glycine  (cytosol)
   Genes: ctc:CTC_02435

19. Aspartate Kinase (rxn27724_c), EC 2.7.2.4
   ATP + L-Aspartate <=> 4-Phospho-L-aspartate + ADP  (cytosol)
   Genes: ere:EUBREC_2796

20. Aspartate-Semialdehyde Dehydrogenase (rxn33374_c), EC 1.2.1.11
   NADPH + H+ + 4-Phospho-L-aspartate <=> L-Aspartate4-semialdehyde + NADP + Phosphate  (cytosol)
   Genes: kci:CKCE_0405 or ert:EUR_17310

21. Homoserine Dehydrogenase (rxn27933_c), EC 1.1.1.3
   NAD + L-Homoserine <=> NADH + H+ + L-Aspartate4-semialdehyde  (cytosol)
   Genes: ere:EUBREC_0724

22. Homoserine Dehydrogenase (rxn27932_c), EC 1.1.1.3
   NADP + L-Homoserine <=> NADPH + H+ + L-Aspartate4-semialdehyde  (cytosol)
   Genes: ere:EUBREC_0724

23. R09800 (rxn16641_c), EC 3.5.4.44
   Ectoine + H2O <=> (2S)-2-acetamido-4-aminobutanoate  (cytosol)
   Genes: hli:HLI_13335 or pye:A6J80_21895

24. Aminoacetone:Oxygen Oxidoreductase(Deaminating) (rxn33386_c), EC 1.4.3.21, 1.4.3.4
   Aminoacetone + H2O + O2 => NH3 + H2O2 + 2-Oxopropanal  (cytosol)
   Genes: rrs:RoseRS_2594